One subsystem of SRR9222046.asm1 (Gibbons-Lab/2021_microbiome_course_data), a genome-scale metabolic model of an organism or community that the file does not name: 36 reactions and 19 genes.
The model file names no subsystems; reactions are grouped by the subsystem or pathway that their identifiers have in BiGG, VMH, KEGG or MetaCyc, so a group may be only a fragment of its pathway.

1. Aminobutyraldehyde dehydrogenase, EC 1.2.1.-, 1.2.1.19, 1.2.1.3
   4-Aminobutanal + H2O + NAD+ => 4-Aminobutanoate + 2 H+ + NADH  (cytosol)
   Genes: k141_49_411

2. 4-aminobutyrate transaminase, EC 2.6.1.19
   4-Aminobutanoate + 2-Oxoglutarate => L-Glutamate + Succinic semialdehyde  (cytosol)
   Genes: k141_49_98

3. N-acetylglutamate synthase, EC 2.3.1.1
   Acetyl-CoA + L-Glutamate => N-Acetyl-L-glutamate + CoA + H+  (cytosol)
   Genes: k141_49_96

4. Acetylglutamate kinase, EC 2.7.2.8
   N-Acetyl-L-glutamate + ATP => N-Acetyl-L-glutamyl 5-phosphate + ADP  (cytosol)
   Genes: k141_49_97

5. N-acetyl-g-glutamyl-phosphate reductase, EC 1.2.1.38
   N-Acetyl-L-glutamate 5-semialdehyde + NADP+ + Phosphate <=> N-Acetyl-L-glutamyl 5-phosphate + H+ + NADPH  (cytosol)
   Genes: k141_49_95

6. Acetylornithine transaminase, EC 2.6.1.11
   N2-Acetyl-L-ornithine + 2-Oxoglutarate <=> N-Acetyl-L-glutamate 5-semialdehyde + L-Glutamate  (cytosol)
   Genes: k141_49_98

7. Glutamate 5-kinase, EC 2.7.2.11
   ATP + L-Glutamate => ADP + L-Glutamate 5-phosphate  (cytosol)
   Genes: k141_27_95 or k141_27_96

8. Glutamate-5-semialdehyde dehydrogenase, EC 1.2.1.41
   L-Glutamate 5-phosphate + H+ + NADPH => L-Glutamate 5-semialdehyde + NADP+ + Phosphate  (cytosol)
   Genes: k141_27_96

9. L-glutamate 5-semialdehyde dehydratase (spontaneous)
   L-Glutamate 5-semialdehyde => 1-Pyrroline-5-carboxylate + H2O + H+  (cytosol)
   Genes: none (spontaneous)

10. 1-pyrroline-5-carboxylate dehydrogenase, EC 1.2.1.88, 1.5.1.12
   1-Pyrroline-5-carboxylate + 2 H2O + NAD+ => L-Glutamate + H+ + NADH  (cytosol)
   Genes: k141_49_411

11. Ornithine transaminase, EC 2.6.1.13
   2-Oxoglutarate + Ornithine <=> L-Glutamate 5-semialdehyde + L-Glutamate  (cytosol)
   Genes: k141_49_98

12. Pyrroline-5-carboxylate reductase, EC 1.5.1.2
   1-Pyrroline-5-carboxylate + 2 H+ + NADPH => NADP+ + L-Proline  (cytosol)
   Genes: k141_59_50

13. Proline dehydrogenase, EC 1.5.-.-, 1.5.99.8
   FAD + L-Proline => 1-Pyrroline-5-carboxylate + FADH2 + H+  (cytosol)
   Genes: k141_49_411

14. Pyrroline-5-carboxylate reductase(nadh), EC 1.5.1.2, 1.5.99.8
   1-Pyrroline-5-carboxylate + 2 H+ + NADH => NAD+ + L-Proline  (cytosol)
   Genes: k141_59_50

15. Glutamate 5 semialdehyde dehydrogenase, EC 1.2.1.41
   L-Glutamate 5-phosphate + H+ + NADH => L-Glutamate 5-semialdehyde + NAD+ + Phosphate  (cytosol)
   Genes: k141_27_96

16. Succinate-semialdehyde dehydrogenase (NAD), EC 1.2.1.16, 1.2.1.24
   H2O + NAD+ + Succinic semialdehyde => 2 H+ + NADH + Succinate  (cytosol)
   Genes: k141_49_411 or k141_59_79

17. Succinate-semialdehyde dehydrogenase (NADP), EC 1.2.1.16, 1.2.1.79
   H2O + NADP+ + Succinic semialdehyde => 2 H+ + NADPH + Succinate  (cytosol)
   Genes: k141_49_411 or k141_59_79

18. Acetylornithine deacetylase, EC 3.5.1.14, 3.5.1.16
   N2-Acetyl-L-ornithine + H2O => Acetate + Ornithine  (cytosol)
   Genes: k141_49_178 or k141_49_96

19. Ornithine carbamoyltransferase, EC 2.1.3.3
   Carbamoyl phosphate + Ornithine <=> L-Citrulline + H+ + Phosphate  (cytosol)
   Genes: k141_49_159 or k141_49_231

20. Argininosuccinate synthase, EC 6.3.4.5
   L-Aspartate + ATP + L-Citrulline => AMP + N(omega)-(L-Arginino)succinate + H+ + Diphosphate  (cytosol)
   Genes: k141_59_10 or k141_59_9

21. Argininosuccinate lyase, EC 4.3.2.1
   N(omega)-(L-Arginino)succinate <=> L-Arginine + Fumarate  (cytosol)
   Genes: k141_59_10 or k141_59_9

22. L Arginine pyruvate transaminase, EC 2.6.1.84
   L-Arginine + Pyruvate <=> 2-Oxoarginine + L-Alanine  (cytosol)
   Genes: k141_18_28

23. Ornithine carbamoyltransferase  catabolic
   L-Citrulline + H+ + Phosphate => Carbamoyl phosphate + Ornithine  (cytosol)
   Genes: k141_49_231

24. Adenosylmethionine decarboxylase, EC 4.1.1.50
   S-Adenosyl-L-methionine + H+ => S-Adenosylmethioninamine + CO2  (cytosol)

25. Spermidine synthase, EC 2.5.1.16
   S-Adenosylmethioninamine + Putrescine => 5-Methylthioadenosine + H+ + Spermidine  (cytosol)

26. Methylthioadenosine nucleosidase, EC 3.2.2.16, 3.2.2.9
   5-Methylthioadenosine + H2O => 5-Methylthio-D-ribose + Adenine  (cytosol)
   Genes: k141_49_192

27. 5-methylthioribose kinase, EC 2.7.1.100
   5-Methylthio-D-ribose + ATP => 5-Methylthio-5-deoxy-D-ribose 1-phosphate + ADP + H+  (cytosol)

28. 5-methylthioribose-1-phosphate isomerase, EC 5.3.1.23
   5-Methylthio-5-deoxy-D-ribose 1-phosphate <=> 5-Methylthio-5-deoxy-D-ribulose 1-phosphate  (cytosol)

29. 5-Methylthio-5-deoxy-D-ribulose 1-phosphate dehydratase, EC 4.2.1.109
   5-Methylthio-5-deoxy-D-ribulose 1-phosphate => 2,3-diketo-5-methylthio-1-phosphopentane + H2O  (cytosol)

30. Carbamoyl-phosphate synthase (glutamine-hydrolysing), EC 6.3.5.5
   2 ATP + L-Glutamine + H2O + Bicarbonate => 2 ADP + Carbamoyl phosphate + L-Glutamate + 2 H+ + Phosphate  (cytosol)
   Genes: k141_49_159 or k141_49_160 or k141_49_161 or (k141_49_160 and k141_49_161)

31. L hydroxyproline reductase  NAD, EC 1.5.1.12, 1.5.1.2
   L 1 Pyrroline 3 hydroxy 5 carboxylate + 2 H+ + NADH => Trans 4 Hydroxy L proline + NAD+  (cytosol)
   Genes: k141_59_50

32. L hydroxyproline reductase  NADP, EC 1.5.1.12, 1.5.1.2
   L 1 Pyrroline 3 hydroxy 5 carboxylate + 2 H+ + NADPH <=> Trans 4 Hydroxy L proline + NADP+  (cytosol)
   Genes: k141_59_50

33. L-1-pyrroline-3-hydroxy-5-carboxylate dehydrogenase, EC 1.2.1.88, 1.5.1.12
   L 1 Pyrroline 3 hydroxy 5 carboxylate + 2 H2O + NAD+ => L erythro 4 Hydroxyglutamate + H+ + NADH  (cytosol)
   Genes: k141_49_411

34. L erythro 4 Hydroxyglutamate2 oxoglutarate aminotransferase, EC 2.6.1.23
   2-Oxoglutarate + L erythro 4 Hydroxyglutamate => 4 Hydroxy 2 oxoglutarate + L-Glutamate  (cytosol)
   Genes: k141_18_28 or k141_41_5

35. PY5CCR
   L 1 Pyrroline 3 hydroxy 5 carboxylate + NADH + 2 H+ => Trans 4 Hydroxy L proline + NAD+  (cytosol)
   Genes: k141_59_50

36. PY5CCR2
   L 1 Pyrroline 3 hydroxy 5 carboxylate + NADPH + 2 H+ => Trans 4 Hydroxy L proline + NADP+  (cytosol)
   Genes: k141_59_50

Genes: k141_49_98, k141_49_411, k141_49_97, k141_49_96, k141_49_178, k141_49_95, k141_59_10, k141_59_9, k141_18_28, k141_49_159, k141_49_160, k141_49_161, k141_41_5, k141_27_96, k141_27_95, k141_59_50, k141_49_192, k141_49_231, k141_59_79

Subsystem: Arginine and proline metabolism